Fatty acid elongation in Lacticaseibacillus rhamnosus
Subsystem of Lactobacillus rhamnosus L31 (Tjmoutinho/Lactobacillus), a genome-scale metabolic model of Lacticaseibacillus rhamnosus. It holds 6 reactions and 1 gene.
The model file names no subsystems; reactions are grouped by the subsystem or pathway that their identifiers have in BiGG, VMH, KEGG or MetaCyc, so a group may be only a fragment of its pathway.

1. Hexanoyl-CoA:acetyl-CoA C-acyltransferase (rxn03248_c), EC 2.3.1.16
   Acetyl-CoA + Hexanoyl-CoA <=> CoA + 3-Oxooctanoyl-CoA  (cytosol)
   Genes: 1390386_._3_._peg_._986

2. Octanoyl-CoA:acetyl-CoA C-acyltransferase (rxn02680_c), EC 2.3.1.16
   Acetyl-CoA + Octanoyl-CoA <=> CoA + 3-Oxodecanoyl-CoA  (cytosol)
   Genes: 1390386_._3_._peg_._986

3. myristoyl-CoA:acetylCoA C-myristoyltransferase (rxn02804_c), EC 2.3.1.155, 2.3.1.16
   Acetyl-CoA + Myristoyl-CoA <=> CoA + 3-Oxopalmitoyl-CoA  (cytosol)
   Genes: 1390386_._3_._peg_._986

4. Decanoyl-CoA:acetyl-CoA C-acyltransferase (rxn03243_c), EC 2.3.1.16
   Acetyl-CoA + Decanoyl-CoA <=> CoA + 3-Oxododecanoyl-CoA  (cytosol)
   Genes: 1390386_._3_._peg_._986

5. butanoyl-CoA:acetyl-CoA C-butanoyltransferase (rxn00874_c), EC 2.3.1.16, 2.3.1.9
   Acetyl-CoA + Butyryl-CoA <=> CoA + 3-Oxohexanoyl-CoA  (cytosol)
   Genes: 1390386_._3_._peg_._986 or 1390386_._3_._peg_._986

6. Lauroyl-CoA:acetyl-CoA C-acyltransferase (rxn06510_c), EC 2.3.1.16
   Acetyl-CoA + Lauroyl-CoA <=> CoA + 3-Oxotetradecanoyl-CoA  (cytosol)
   Genes: 1390386_._3_._peg_._986